Sulfur metabolism in Escherichia coli KTE229
Subsystem of AGORA2 Escherichia coli KTE229, a genome-scale metabolic model of Escherichia coli KTE229, version 2.01. It holds 14 reactions and 21 genes.

reaction | equation | compartment | EC | gene rule | PMID
ACOASL: S-Alkyl-L-cysteine S-oxide alkyl-sulfenate-lyase | S-Alkyl-L-cysteine S-oxide ⇌ 2-aminoacrylic acid + Alkyl sulfenate | cytosol | - | WP_000763935.1 or A17W_RS14455 | -
APSRmq: Adenosine phosphosulfate reductase (Menaquinol) | Menaquinol 8 + Phosphoadenosine phosphosulfate → 2 H+ + Menaquinone 8 + adenosine 3,5-bismonophosphate(4-) + Sulfite | cytosol | 1.8.4.8 | 1181775.3.1635_12.peg | -
TGAAGST: 3-Phosphoadenylylsulfate:triglucosyl-1-O-alkyl-2-O-acylglycerol 6-sulfotransferase | alpha-D-Glucosyl-1,6-alpha-D-glucosyl-1,6-alpha-D-glucosyl-1,3-1-O- alkyl-2-O-acylglycerol + Phosphoadenosine phosphosulfate ⇌ 6-Sulfo-alpha-D-glucosyl-1,6-alpha-D-glucosyl-1,6-alpha-D-glucosyl- 1,3-1-O-alkyl-2-O-acylglycerol + H+ + adenosine 3,5-bismonophosphate(4-) | cytosol | - | WP_000459865.1 | -
SULRi: sulfite reductase (NADPH2) | 5 H+ + 3 NADPH + Sulfite → 3 H2O + Hydrogen sulfide + 3 NADP+ | cytosol | 1.8.1.2 | 1181775.3.1636_14.peg or 1181775.3.1637_15.peg | -
THSFST: Thiosulfate Sulfurtransferase | hydrogen cyanide + thiosulfate(2-) ⇌ H+ + Sulfite + thiocyanate | cytosol | 2.8.1.1 | A17W_RS12430 | -
H2O2OR: thiol-containing-reductant:hydroperoxide oxidoreductase | 2 Aryl thiol + Hydroperoxide ⇌ H2O + alcohol + Oxidized thiol-containing reductant (R-S-S-R) | cytosol | - | WP_001068682.1 | -
MESAAOR: 2-mercaptoethanesulfonate,acetoacetate:NADP+ oxidoreductase | Acetoacetate + Coenzyme M + NADP+ ⇌ CO2 + NADPH + 2-(2-Oxopropylthio)ethanesulfonate | cytosol | - | WP_000537432.1 | -
MPTGPH: S-Methyl-3-phospho-1-thio-D-glycerate phosphohydrolase | H2O + S-Methyl-3-phospho-1-thio-D-glycerate ⇌ H+ + S-Methyl-1-thio-D-glycerate + phosphate | cytosol | - | A17W_RS12625 or WP_001031712.1 | -
SACALDACT: Sulfoacetaldehyde acetyltransferase | phosphate + Sulfoacetaldehyde → Acetyl phosphate + H+ + Sulfite | cytosol | 2.3.3.15 | A17W_RS05195 or WP_001285893.1 | -
SADT2: Sulfate adenyltransferase | ATP + GTP + H2O + sulfate → 5-adenylyl sulfate(2-) + GDP + phosphate + Diphosphate | cytosol | 2.7.7.4 | A17W_RS16135 and (WP_000372397.1 or A17W_RS16130) | -
TAUDO: Taurine dioxygenase | 2-Oxoglutarate + O2 + Taurine → Aminoacetaldehyde + CO2 + H+ + Sulfite + Succinate | cytosol | 1.14.11.17 | A17W_RS05095 | -
TFMO2: FMN-dependent monooxygenase taurine | Reduced FMN + O2 + Taurine → Aminoacetaldehyde + FMN + H2O + H+ + Sulfite | cytosol | - | A17W_RS02380 or WP_000055976.1 | -
PAAMOR: AMP,sulfite:thioredoxin-disulfide oxidoreductase(adenosine-5-phosphosulfate-forming) | H2O + Phosphoadenosine phosphosulfate + Reduced thioredoxin → AMP + 2 H+ + phosphate + Sulfite + Oxidized thioredoxin | cytosol | 1.8.4.10 | A17W_RS16115 and unknown gene | -
TRDRr: Thioredoxin reductase (EC 1.8.1.9) | H+ + NADPH + Oxidized thioredoxin ⇌ NADP+ + Reduced thioredoxin | cytosol | 1.8.1.9 | A17W_RS02595 | -